One subsystem of Path2Models BMID000000141895, a genome-scale metabolic model of Acinetobacter baumannii (strain 1656-2): 23 reactions and 26 genes.
The model assigns no subsystems; reactions are grouped by the KEGG pathway of their KEGG reaction, so a group may be only a fragment of its pathway. Arrows are two-way because the pipeline did not curate directions.

reaction | equation | compartment | EC | gene rule | PMID
10-Formyltetrahydrofolate:L-methionyl-tRNA N-formyltransferase | (6S)-5,6,7,8-tetrahydrofolate + N-formylmethionyl-tRNA(fMet) ⇌ 10-formyltetrahydrofolate(2-) + Met-tRNA(Met) | intracellular | 2.1.2.9 | ABK1_3709 | -
L-Methionine:tRNAMet ligase (AMP-forming) | H(+) + diphosphate(3-) + AMP + Met-tRNA(Met) ⇌ ATP + L-methionine zwitterion + tRNA(Met) | intracellular | 6.1.1.10 | ABK1_0776 | -
L-Cysteine:tRNA(Cys) ligase (AMP-forming) | H(+) + ATP + L-cysteine zwitterion + tRNA(Cys) ⇌ diphosphate(3-) + AMP + L-cysteinyl-tRNA(Cys) | intracellular | 6.1.1.16 | ABK1_1678 | -
L-glutamate:tRNA(Glu) ligase (AMP-forming) | ATP + L-glutamate + tRNA(Glu) ⇌ diphosphate(3-) + AMP + L-glutamyl-tRNA(Glu) | intracellular | 6.1.1.17, 6.1.1.24 | ABK1_3457 | -
Glu-tRNA(Gln):L-glutamine amido-ligase(ADP-forming) | H2O + ATP + L-glutamine zwitterion + L-glutamyl-tRNA(Glu) ⇌ 2 H(+) + ADP + L-glutamate + Gln-tRNA(Gln) + phosphate | intracellular | 6.3.5.7 | ABK1_3085 or ABK1_3086 or ABK1_3087 | -
L-Glutamine:tRNA(Gln) ligase (AMP-forming) | H(+) + diphosphate(3-) + AMP + Gln-tRNA(Gln) ⇌ ATP + L-glutamine zwitterion + tRNA(Gln) | intracellular | 6.1.1.18 | ABK1_1431 | -
Asp-tRNA(Asn):L-glutamine amido-ligase (ADP-forming) | H2O + ATP + L-glutamine zwitterion + L-aspartyl-tRNA(Asn) ⇌ 2 H(+) + ADP + L-glutamate + Asn-tRNA(Asn) + phosphate | intracellular | 6.3.5.6 | ABK1_3085 or ABK1_3086 or ABK1_3087 | -
L-Isoleucine:tRNA(Ile) ligase (AMP-forming) | H(+) + diphosphate(3-) + AMP + L-isoleucyl-tRNA(Ile) ⇌ L-isoleucine zwitterion + ATP + tRNA(Ile) | intracellular | 6.1.1.5 | ABK1_0052 | -
L-Histidine:tRNA(His) ligase (AMP-forming) | H(+) + diphosphate(3-) + AMP + L-histidyl-tRNA(His) ⇌ L-histidine zwitterion + ATP + tRNA(His) | intracellular | 6.1.1.21 | ABK1_0544 | -
L-Phenylalanine:tRNA(Ala) ligase (AMP-forming) | H(+) + diphosphate(3-) + AMP + L-phenylalanyl-tRNA(Phe) ⇌ ATP + tRNA(Phe) + L-phenylalanine | intracellular | 6.1.1.20 | ABK1_0641 or ABK1_0642 | -
L-Arginine:tRNA(Arg) ligase (AMP-forming) | 2 H(+) + diphosphate(3-) + AMP + Arg-tRNA(Arg) ⇌ ATP + L-argininium(1+) + tRNA(Arg) | intracellular | 6.1.1.19 | ABK1_0171 | -
glycine:tRNA(Gly) ligase (AMP-forming) | H(+) + diphosphate(3-) + AMP + glycyl-tRNA(Gly) ⇌ glycine + ATP + tRNA(Gly) | intracellular | 6.1.1.14 | ABK1_3368 or ABK1_3369 | -
L-Aspartate:tRNA(Asp) ligase (AMP-forming) | ATP + L-aspartate(1-) + tRNA(Asp) ⇌ diphosphate(3-) + AMP + L-aspartyl-tRNA(Asn) | intracellular | 6.1.1.12, 6.1.1.23 | ABK1_3197 | -
L-Serine:tRNA(Ser) ligase (AMP-forming) | H(+) + diphosphate(3-) + AMP + L-seryl-tRNA(Ser) ⇌ ATP + L-serine + tRNA(Ser) | intracellular | 6.1.1.11 | ABK1_3030 | -
L-serine:tRNASec ligase (AMP-forming) | H(+) + ATP + L-serine + tRNA(Sec) ⇌ diphosphate(3-) + AMP + L-seryl-tRNA(Sec) | intracellular | 6.1.1.11 | ABK1_3030 | -
L-Valine:tRNAVal ligase (AMP-forming) | H(+) + diphosphate(3-) + AMP + L-valyl-tRNA(Val) ⇌ L-valine zwitterion + ATP + tRNA(Val) | intracellular | 6.1.1.9 | ABK1_3046 | -
L-Alanine:tRNA(Ala) ligase (AMP-forming) | H(+) + diphosphate(3-) + AMP + Ala-tRNA(Ala) ⇌ ATP + L-alanine zwitterion + tRNA(Ala) | intracellular | 6.1.1.7 | ABK1_1609 | -
L-Lysine:tRNALys ligase (AMP-forming) | H(+) + ATP + L-lysinium(1+) + MNXM95609 ⇌ diphosphate(3-) + AMP + L-lysyl-tRNA(Lys) | intracellular | 6.1.1.6 | ABK1_0984 or ABK1_2936 | -
L-Leucine:tRNA(Leu) ligase (AMP-forming) | H(+) + diphosphate(3-) + AMP + Leu-tRNA(Leu) ⇌ L-leucine zwitterion + ATP + tRNA(Leu) | intracellular | 6.1.1.4 | ABK1_0583 | -
L-Threonine:tRNA(Thr) ligase (AMP-forming) | H(+) + diphosphate(3-) + AMP + L-threonyl-tRNA(Thr) ⇌ L-threonine zwitterion + ATP + tRNA(Thr) | intracellular | 6.1.1.3 | ABK1_0631 | -
L-Tryptophan -tRNA(Trp) ligase (AMP-forming) | H(+) + diphosphate(3-) + AMP + L-tryptophyl-tRNA(Trp) ⇌ ATP + tRNA(Trp) + L-tryptophan zwitterion | intracellular | 6.1.1.2 | ABK1_3004 | -
L-Tyrosine:tRNA(Tyr) ligase (AMP-forming) | H(+) + diphosphate(3-) + AMP + L-tyrosyl-tRNA(Tyr) ⇌ ATP + L-tyrosine zwitterion + tRNA(Tyr) | intracellular | 6.1.1.1 | ABK1_0001 | -
L-proline:tRNA(Pro) ligase (AMP-forming) | H(+) + diphosphate(3-) + AMP + L-prolyl-tRNA(Pro) ⇌ L-proline + ATP + tRNA(Pro) | intracellular | 6.1.1.15 | ABK1_3119 | -

Genes: ABK1_3709, ABK1_3457, ABK1_0052, ABK1_0544, ABK1_0641, ABK1_0642, ABK1_0171, ABK1_1431, ABK1_1678, ABK1_3368, ABK1_3369, ABK1_3197, ABK1_3030, ABK1_0776, ABK1_3046, ABK1_1609, ABK1_0984, ABK1_2936, ABK1_0583, ABK1_0631, ABK1_3004, ABK1_0001, ABK1_3119, ABK1_3085, ABK1_3086, ABK1_3087

Subsystem: Aminoacyl-tRNA biosynthesis